One subsystem of AGORA2 Escherichia coli KTE131, a genome-scale metabolic model of Escherichia coli KTE131, version 2.01: 17 reactions and 34 genes.

1. 2-Hydroxybutyrate:NAD+ Oxidoreductase, EC 1.1.1.27
   2-Hydroxybutyrate + NAD+ <=> 2-Oxobutanoate + H+ + NADH  (cytosol)
   Genes: WIU_RS05065 or WIU_RS13025

2. 2-Oxobutanoate formate lyase, EC 2.3.1.54
   2-Oxobutanoate + CoA => Formate + Propanoyl-CoA  (cytosol)
   Genes: (WIU_RS07450 or WIU_RS18765 or WIU_RS11235 or WIU_RS03195) or WIU_RS07450

3. 2-Methylcitrate Synthase, EC 2.3.3.5
   H2O + Oxaloacetate + Propanoyl-CoA => 2-methylcitrate(3-) + CoA + H+  (cytosol)
   Genes: (WIU_RS21065 or WP_001285909.1) or WIU_RS02895

4. 2-methylcitrate dehydratase, EC 4.2.1.79
   2-methylcitrate(3-) => (Z)-but-2-ene-1,2,3-tricarboxylate + H2O  (cytosol)
   Genes: WIU_RS21060 or WP_000116026.1

5. 2-methylisocitrate dehydratase, EC 4.2.1.99
   (Z)-but-2-ene-1,2,3-tricarboxylate + H2O => (2S,3R)-3-hydroxybutane-1,2,3-tricarboxylate  (cytosol)

6. methylisocitrate lyase, EC 4.1.3.30
   (2S,3R)-3-hydroxybutane-1,2,3-tricarboxylate <=> Pyruvate + Succinate  (cytosol)
   Genes: WIU_RS21070 or WP_000052198.1

7. Malonyl CoA pyruvate carboxytransferase
   Malonyl-CoA + Pyruvate <=> Acetyl-CoA + Oxaloacetate  (cytosol)
   Genes: WIU_RS01625

8. S 2 Methyl 3 oxopropanoyl CoA pyruvate carboxyltransferase
   (S)-methylmalonyl-CoA(5-) + Pyruvate <=> Oxaloacetate + Propanoyl-CoA  (cytosol)
   Genes: WIU_RS01625

9. Propanoyl-CoA:acetyl-CoA C-acyltransferase
   choloyl-CoA(4-) + Propanoyl-CoA <=> 3alpha,7alpha,12alpha-trihydroxy-24-oxo-5beta-cholestan-26-oyl-CoA(4-) + CoA  (cytosol)
   Genes: WIU_RS21035 or WP_001298545.1

10. Phosphate acetyltransferase, EC 2.3.1.8
   phosphate + Propanoyl-CoA => CoA + Propanoyl phosphate  (cytosol)
   Genes: WP_000086708.1 or WP_000583009.1 or WIU_RS11575

11. Propionate kinase, EC 2.7.2.1
   ADP + Propanoyl phosphate <=> ATP + Propionate  (cytosol)
   Genes: (WIU_RS11580 or WIU_RS07445 or WP_000095707.1) or (WIU_RS07445 or WP_001298325.1) or (WIU_RS07445 or WP_001298325.1)

12. Acetate Coenzyme A Ligase (ADP-Forming), EC 6.2.1.13
   ATP + CoA + Propionate => ADP + phosphate + Propanoyl-CoA  (cytosol)
   Genes: (WIU_RS21055 or WP_000010261.1) and (WIU_RS02540 or WP_000078223.1)

13. Acetyl Coenzyme A Synthase (Propionate), EC 6.2.1.17
   ATP + CoA + Propionate => AMP + Propanoyl-CoA + Diphosphate  (cytosol)
   Genes: WP_000010261.1 or WIU_RS21055

14. 3-Hydroxypropionate Dehydrogenase, EC 1.1.1.59
   3-hydroxypropionate + NAD+ <=> H+ + 3-oxopropanoate + NADH  (cytosol)
   Genes: WIU_RS15495

15. 3-Oxopropanoate:NADP+ oxidoreductase (decarboxylating, CoA-acetylating)
   CoA + 3-oxopropanoate + NADP+ <=> H+ + Malonyl-CoA + NADPH  (cytosol)
   Genes: WP_000799949.1 or WIU_RS05920 or WP_001289157.1

16. Acetoacetyl Coenzyme A:Acetate Coa-Transferase, EC 6.2.1.16
   Acetoacetate + ATP + CoA => Acetoacetyl-CoA + AMP + Diphosphate  (cytosol)
   Genes: (WP_001295492.1 or WIU_RS14395) and unknown gene

17. Methylmalonyl-CoA mutase, EC 5.4.99.2
   Succinyl-CoA <=> (R)-methylmalonyl-CoA(5-)  (cytosol)
   Genes: WIU_RS08640

Subsystem: Propanoate metabolism